One subsystem of bin33.mdl (vicru93/Community-scale-metabolic-modelling-in-AD), a genome-scale metabolic model of an organism or community that the file does not name: 8 reactions and 16 genes.
The model file names no subsystems; reactions are grouped by the subsystem or pathway that their identifiers have in BiGG, VMH, KEGG or MetaCyc, so a group may be only a fragment of its pathway.

1. 2-Deoxy-D-ribose 1-phosphate 1,5-phosphomutase, EC 5.4.2.7
   deoxyribose-1-phosphate <-> deoxyribose-5-phosphate  (cytosol)
   Genes: bin33.fa_assembly.RAST.CDS.377 and bin33.fa_assembly.RAST.CDS.377_mRNA
   KEGG R02749; MetaNetX MNXR141960, MNXR138715

2. 2-deoxy-D-ribose-5-phosphate acetaldehyde-lyase (D-glyceraldehyde-3-phosphate-forming), EC 4.1.2.4
   deoxyribose-5-phosphate <-> Acetaldehyde + Glyceraldehyde3-phosphate  (cytosol)
   Genes: bin33.fa_assembly.RAST.CDS.322 and bin33.fa_assembly.RAST.CDS.322_mRNA
   KEGG R01066; MetaNetX MNXR141859, MNXR97787

3. sedoheptulose-7-phosphate:D-glyceraldehyde-3-phosphate glyceronetransferase, EC 2.2.1.2
   Glyceraldehyde3-phosphate + Sedoheptulose7-phosphate <-> D-fructose-6-phosphate + D-Erythrose4-phosphate  (cytosol)
   Genes: bin33.fa_assembly.RAST.CDS.521_mRNA and bin33.fa_assembly.RAST.CDS.521
   Rhea 17056; KEGG R08575, R01827; MetaNetX MNXR138846, MNXR104715

4. Sedoheptulose-7-phosphate:D-glyceraldehyde-3-phosphate glycolaldehyde transferase, EC 2.2.1.1
   Glyceraldehyde3-phosphate + Sedoheptulose7-phosphate <-> ribose-5-phosphate + D-Xylulose5-phosphate  (cytosol)
   Genes: (bin33.fa_assembly.RAST.CDS.1524_mRNA and bin33.fa_assembly.RAST.CDS.1524) or (bin33.fa_assembly.RAST.CDS.1525_mRNA and bin33.fa_assembly.RAST.CDS.1525)
   Rhea 10511; KEGG R01641; MetaNetX MNXR107105

5. D-ribose-5-phosphate aldose-ketose-isomerase, EC 5.3.1.6
   ribose-5-phosphate <-> D-Ribulose5-phosphate  (cytosol)
   Genes: bin33.fa_assembly.RAST.CDS.535_mRNA and bin33.fa_assembly.RAST.CDS.535
   Rhea 14660; KEGG R01056; MetaNetX MNXR106809

6. D-Ribulose-5-phosphate 3-epimerase, EC 5.1.3.1
   D-Ribulose5-phosphate <-> D-Xylulose5-phosphate  (cytosol)
   Genes: bin33.fa_assembly.RAST.CDS.1385_mRNA and bin33.fa_assembly.RAST.CDS.1385
   Rhea 13680; KEGG R01529; MetaNetX MNXR104083

7. ATP:D-ribose-5-phosphate diphosphotransferase, EC 2.7.6.1
   ATP + ribose-5-phosphate <-> AMP + H+ + PRPP  (cytosol)
   Genes: bin33.fa_assembly.RAST.CDS.999 and bin33.fa_assembly.RAST.CDS.999_mRNA
   Rhea 15612; KEGG R01049; MetaNetX MNXR106802

8. D-Ribose 1,5-phosphomutase, EC 5.4.2.7, 5.4.2.2
   Ribose 1-phosphate <-> ribose-5-phosphate  (cytosol)
   Genes: bin33.fa_assembly.RAST.CDS.377 and bin33.fa_assembly.RAST.CDS.377_mRNA
   Rhea 18796; KEGG R01057; MetaNetX MNXR106810

Genes: bin33.fa_assembly.RAST.CDS.535_mRNA, bin33.fa_assembly.RAST.CDS.535, bin33.fa_assembly.RAST.CDS.1385_mRNA, bin33.fa_assembly.RAST.CDS.1385, bin33.fa_assembly.RAST.CDS.521_mRNA, bin33.fa_assembly.RAST.CDS.521, bin33.fa_assembly.RAST.CDS.377, bin33.fa_assembly.RAST.CDS.377_mRNA, bin33.fa_assembly.RAST.CDS.322, bin33.fa_assembly.RAST.CDS.322_mRNA, bin33.fa_assembly.RAST.CDS.999, bin33.fa_assembly.RAST.CDS.999_mRNA, bin33.fa_assembly.RAST.CDS.1524_mRNA, bin33.fa_assembly.RAST.CDS.1524, bin33.fa_assembly.RAST.CDS.1525_mRNA, bin33.fa_assembly.RAST.CDS.1525

Subsystem: Pentose phosphate pathway